Pathway: Degradation of aromatic compounds - Deinococcus deserti
KEGG pathway ddr01220
Organism: Deinococcus deserti (Prokaryotes > Bacteria > Deinococcota > Deinococcus)
Derived from the reference map by orthology, which does not show that the pathway is active here.
Class: Pathway map

[Homoprotocatechuate degradation, homoprotocatechuate => 2-oxohept-3-enedioate (module M00533, partly present)]
(1) 3,4-Dihydroxyphenylacetate => 2-Hydroxy-5-carboxymethylmuconate semialdehyde. Reaction R03303. No gene is listed for this step.
(2) 2-Hydroxy-5-carboxymethylmuconate semialdehyde => 5-Carboxymethyl-2-hydroxymuconate. 2-Hydroxy-5-carboxymethylmuconate semialdehyde + NAD+ + H2O <=> 5-Carboxymethyl-2-hydroxymuconate + NADH + H+ (R04418, EC 1.2.1.60). Catalysed by 5-carboxymethyl-2-hydroxymuconic-semialdehyde dehydrogenase: Deide_2p00080.
(3) 5-Carboxymethyl-2-hydroxymuconate => 5-Carboxy-2-oxohept-3-enedioate. Reaction R04379. No gene is listed for this step.
(4) 5-Carboxy-2-oxohept-3-enedioate => 2-Hydroxyhepta-2,4-dienedioate. 5-Carboxy-2-oxohept-3-enedioate <=> 2-Hydroxyhepta-2,4-dienedioate + CO2 (R04380, EC 4.1.1.68). Catalysed by 5-oxopent-3-ene-1,2,5-tricarboxylate decarboxylase / 2-hydroxyhepta-2,4-diene-1,7-dioate isomerase: Deide_2p00090.
(5) 2-Hydroxyhepta-2,4-dienedioate => 2-Oxohept-3-enedioate. 2-Oxohept-3-enedioate <=> 2-Hydroxyhepta-2,4-dienedioate (R04134, EC 5.3.3.-). Catalysed by 5-oxopent-3-ene-1,2,5-tricarboxylate decarboxylase / 2-hydroxyhepta-2,4-diene-1,7-dioate isomerase: Deide_2p00090.

[Further reactions]
* Catechol => 2-Hydroxymuconate semialdehyde. Catechol + Oxygen <=> 2-Hydroxymuconate semialdehyde (R00816, EC 1.13.11.2). Catalysed by catechol 2,3-dioxygenase: Deide_17370.
* 4-Methylcatechol => 2-Hydroxy-5-methyl-cis,cis-muconic semialdehyde. 4-Methylcatechol + Oxygen <=> 2-Hydroxy-5-methyl-cis,cis-muconic semialdehyde (R05295, EC 1.13.11.2). Catalysed by catechol 2,3-dioxygenase: Deide_17370.
* trans-Cinnamate => cis-3-(3-Carboxyethenyl)-3,5-cyclohexadiene-1,2-diol. trans-Cinnamate + Oxygen + NADH + H+ <=> cis-3-(3-Carboxyethenyl)-3,5-cyclohexadiene-1,2-diol + NAD+ (R06783, EC 1.14.12.19). Catalysed by 3-phenylpropionate/trans-cinnamate dioxygenase ferredoxin component: Deide_16700.
* 2-Oxo-2,3-dihydrofuran-5-acetate => 3-Oxoadipate. 2-Oxo-2,3-dihydrofuran-5-acetate + H2O <=> 3-Oxoadipate (R02991, EC 3.1.1.24). Catalysed by 3-oxoadipate enol-lactonase / 4-carboxymuconolactone decarboxylase: Deide_1p01340.
* 3,4-Dihydroxybenzoate => 3-Carboxy-cis,cis-muconate. 3,4-Dihydroxybenzoate + Oxygen <=> 3-Carboxy-cis,cis-muconate (R01631, EC 1.13.11.3). Catalysed by protocatechuate 3,4-dioxygenase, alpha subunit: pcaG (Deide_1p01320); protocatechuate 3,4-dioxygenase, beta subunit: pcaH (Deide_1p01330).
* 3-Carboxy-cis,cis-muconate => 2-Carboxy-2,5-dihydro-5-oxofuran-2-acetate. 2-Carboxy-2,5-dihydro-5-oxofuran-2-acetate <=> 3-Carboxy-cis,cis-muconate (R03307, EC 5.5.1.2). Catalysed by 3-carboxy-cis,cis-muconate cycloisomerase: Deide_1p01310.
* 2-Carboxy-2,5-dihydro-5-oxofuran-2-acetate => 2-Oxo-2,3-dihydrofuran-5-acetate. 2-Carboxy-2,5-dihydro-5-oxofuran-2-acetate <=> 2-Oxo-2,3-dihydrofuran-5-acetate + CO2 (R03470, EC 4.1.1.44). Catalysed by 4-carboxymuconolactone decarboxylase: Deide_10110, Deide_12681; 3-oxoadipate enol-lactonase / 4-carboxymuconolactone decarboxylase: Deide_1p01340.
* 2,3-Dihydroxytoluene => 2-Hydroxy-6-keto-2,4-heptadienoate. 2,3-Dihydroxytoluene + Oxygen <=> 2-Hydroxy-6-keto-2,4-heptadienoate (R04089, EC 1.13.11.2). Catalysed by catechol 2,3-dioxygenase: Deide_17370.
* Phenol => 4-Hydroxybenzoate. 4-Hydroxybenzoate <=> Phenol + CO2 (R01238, EC 4.1.1.61). Catalysed by flavin prenyltransferase: Deide_00240.
* epsilon-Caprolactone => 6-Hydroxyhexanoic acid. epsilon-Caprolactone + H2O <=> 6-Hydroxyhexanoic acid (R03751, EC 3.1.1.17). Catalysed by gluconolactonase: Deide_21410.
* 4-Hydroxyphenylacetate => 3,4-Dihydroxyphenylacetate. 4-Hydroxyphenylacetate + Oxygen + NADH + H+ <=> 3,4-Dihydroxyphenylacetate + NAD+ + H2O (R02698, EC 1.14.14.9). Catalysed by 4-hydroxyphenylacetate 3-monooxygenase: Deide_2p00060.
* 3-Vinylcatechol => 2-Hydroxy-6-oxoocta-2,4,7-trienoate. 3-Vinylcatechol + Oxygen <=> 2-Hydroxy-6-oxoocta-2,4,7-trienoate (R05404, EC 1.13.11.2). Catalysed by catechol 2,3-dioxygenase: Deide_17370.
* Phenylpropanoate => cis-3-(Carboxy-ethyl)-3,5-cyclo-hexadiene-1,2-diol. Phenylpropanoate + Oxygen + NADH + H+ <=> cis-3-(Carboxy-ethyl)-3,5-cyclo-hexadiene-1,2-diol + NAD+ (R06782, EC 1.14.12.19). Catalysed by 3-phenylpropionate/trans-cinnamate dioxygenase ferredoxin component: Deide_16700.
* 1-Hydroxymethylnaphthalene => 1-Naphthaldehyde. 1-Hydroxymethylnaphthalene + NAD+ <=> 1-Naphthaldehyde + NADH + H+ (R06917, EC 1.1.1.1). Catalysed by alcohol dehydrogenase: adh (Deide_03550).
* (2-Naphthyl)methanol => 2-Naphthaldehyde. (2-Naphthyl)methanol + NAD+ <=> 2-Naphthaldehyde + NADH + H+ (R06927, EC 1.1.1.1). Catalysed by alcohol dehydrogenase: adh.
